Metabolic pathways - Amycolatopsis sp. DSM 110486 (part 5 of 5)
KEGG pathway amyd01100
Organism: Amycolatopsis sp. DSM 110486 (Prokaryotes > Bacteria > Actinomycetota > Amycolatopsis)
Genes are placed on KEGG's reference pathway by orthology. The organism may not use every step.
Only part of this genome's gene assignments is listed here.

[Further reactions]
- L-Alanine <=> D-Alanine (R00401, EC 5.1.1.1). Catalysed by alanine racemase: alr (K1T34_22215).
- Formyl-CoA + Oxalate <=> Oxalyl-CoA + Formate. Formyl-CoA + Oxalate <=> Formate + Oxalyl-CoA (R07290, EC 2.8.3.16). Catalysed by formyl-CoA transferase: frc (K1T34_44180).
- 4-Guanidinobutanamide <=> 4-Guanidinobutanoate. 4-Guanidinobutanamide + H2O <=> 4-Guanidinobutanoate + Ammonia (R03180, EC 3.5.1.4). Catalysed by amidase: K1T34_20770, K1T34_49980.
- Indole <=> L-Tryptophan. L-Serine + Indole <=> L-Tryptophan + H2O (R00674, EC 4.2.1.20). Catalysed by tryptophan synthase alpha chain: trpA.
- D-Gluconic acid <=> D-Glucono-1,5-lactone. D-Glucono-1,5-lactone + H2O <=> D-Gluconic acid (R01519, EC 3.1.1.17). Catalysed by gluconolactonase: K1T34_52205.
- 3-[(3aS,4S,7aS)-7a-Methyl-1,5-dioxo-octahydro-1H-inden-4-yl]propanoate <=> 3-[(3aS,4S,7aS)-7a-Methyl-1,5-dioxo-octahydro-1H-inden-4-yl]propanoyl-CoA. ATP + 3-[(3aS,4S,7aS)-7a-Methyl-1,5-dioxo-octahydro-1H-inden-4-yl]propanoate + CoA <=> AMP + Diphosphate + 3-[(3aS,4S,7aS)-7a-Methyl-1,5-dioxo-octahydro-1H-inden-4-yl]propanoyl-CoA (R10769, EC 6.2.1.41). Catalysed by HIP---CoA ligase: K1T34_30735.
- 7,8-Diaminononanoate <=> 8-Amino-7-(carboxyamino)nonanoate. 7,8-Diaminononanoate + CO2 <=> 8-Amino-7-(carboxyamino)nonanoate (R12933, EC 6.3.3.3). Catalysed by dethiobiotin synthetase: bioD.
- 3-Oxopimeloyl-CoA <=> Glutaryl-CoA. 3-Oxopimeloyl-CoA + CoA <=> Glutaryl-CoA + Acetyl-CoA (R05586, EC 2.3.1.16). Catalysed by acetyl-CoA acyltransferase: K1T34_30920.
- Biotin <=> Biotinyl-5'-AMP. ATP + Biotin <=> Diphosphate + Biotinyl-5'-AMP (R01074, EC 6.3.4.15). Catalysed by BirA family transcriptional regulator, biotin operon repressor / biotin---[acetyl-CoA-carboxylase] ligase: K1T34_23355.
- Biotinyl-5'-AMP <=> Holo-[carboxylase]. Biotinyl-5'-AMP + Apo-[carboxylase] <=> AMP + Holo-[carboxylase] (R05145, EC 6.3.4.15). Catalysed by BirA family transcriptional regulator, biotin operon repressor / biotin---[acetyl-CoA-carboxylase] ligase: K1T34_23355.
- Urea-1-carboxylate <=> CO2. Urea-1-carboxylate + H2O <=> 2 CO2 + 2 Ammonia (R00005, EC 3.5.1.54). Catalysed by allophanate hydrolase: atzF (K1T34_00045).
- ADP-glucose <=> alpha-Maltose 1-phosphate. ADP-glucose + D-Glucose 1-phosphate <=> ADP + alpha-Maltose 1-phosphate (R11530, EC 2.4.1.342). Catalysed by alpha-maltose-1-phosphate synthase: glgA (K1T34_34905).
- Starch <=> Dextrin. Starch <=> Dextrin + Maltose (R02112, EC 3.2.1.1). Catalysed by maltose alpha-D-glucosyltransferase / alpha-amylase: treS (K1T34_50365).
- Maltodextrin <=> Maltose. Maltodextrin + H2O <=> Maltose (R11262, EC 3.2.1.1). Catalysed by maltose alpha-D-glucosyltransferase / alpha-amylase: treS.
- Maltose <=> alpha,alpha-Trehalose (R01557, EC 5.4.99.16). Catalysed by maltose alpha-D-glucosyltransferase / alpha-amylase: treS.
- Maltose <=> D-Glucose. Amylose + n D-Glucose <=> n Maltose (R05196, EC 2.4.1.25). Catalysed by 4-alpha-glucanotransferase: malQ.
- Ectoine <=> 5-Hydroxyectoine. Ectoine + 2-Oxoglutarate + Oxygen <=> 5-Hydroxyectoine + Succinate + CO2 (R08050, EC 1.14.11.55). Catalysed by ectoine hydroxylase: thpD (K1T34_14005), thpD (K1T34_49435).
- L-Ribulose 5-phosphate <=> L-Ribulose. ATP + L-Ribulose <=> ADP + L-Ribulose 5-phosphate (R02439, EC 2.7.1.16). Catalysed by L-ribulokinase: araB.
- Formaldehyde <=> Formate. Formaldehyde + NAD+ + H2O <=> Formate + NADH + H+ (R00604, EC 1.2.1.46). Catalysed by glutathione-independent formaldehyde dehydrogenase: fdhA (K1T34_48010), fdhA (K1T34_50240).
- 5-Oxoproline <=> L-Glutamate. ATP + 5-Oxoproline + 2 H2O <=> ADP + Orthophosphate + L-Glutamate (R00251, EC 3.5.2.9). Catalysed by 5-oxoprolinase (ATP-hydrolysing) subunit A: K1T34_13035, K1T34_41230.
- Propanoate <=> Propanoyl-CoA. ATP + Propanoate + CoA <=> AMP + Diphosphate + Propanoyl-CoA (R00925, EC 6.2.1.1). Catalysed by acetyl-CoA synthetase: acsA.
- Propanoate <=> Propanoyl-CoA. Acetyl-CoA + Propanoate <=> Acetate + Propanoyl-CoA (R00928, EC 2.8.3.1). Catalysed by propionate CoA-transferase: K1T34_49685.
- D-Tagatose 6-phosphate <=> D-Tagatose 1,6-bisphosphate. D-Tagatose 6-phosphate + ATP <=> D-Tagatose 1,6-bisphosphate + ADP (R03236, EC 2.7.1.11). Catalysed by 6-phosphofructokinase 1: K1T34_19735; ATP-dependent phosphofructokinase / diphosphate-dependent phosphofructokinase: K1T34_30315.
- D-Tagatose 6-phosphate <=> D-Tagatose 1,6-bisphosphate. CTP + D-Tagatose 6-phosphate <=> CDP + D-Tagatose 1,6-bisphosphate (R03237, EC 2.7.1.11). Catalysed by 6-phosphofructokinase 1: K1T34_19735.
- D-Tagatose 6-phosphate <=> D-Tagatose 1,6-bisphosphate. UTP + D-Tagatose 6-phosphate <=> UDP + D-Tagatose 1,6-bisphosphate (R03238, EC 2.7.1.11). Catalysed by 6-phosphofructokinase 1: K1T34_19735.
- D-Tagatose 6-phosphate <=> D-Tagatose 1,6-bisphosphate. ITP + D-Tagatose 6-phosphate <=> IDP + D-Tagatose 1,6-bisphosphate (R03239, EC 2.7.1.11). Catalysed by 6-phosphofructokinase 1: K1T34_19735.
- Glycerone <=> Glycerone phosphate. Phosphoenolpyruvate + Glycerone <=> Pyruvate + Glycerone phosphate (R01012, EC 2.7.1.121). Catalysed by phosphoenolpyruvate---glycerone phosphotransferase subunit DhaK: dhaK (K1T34_08785); phosphoenolpyruvate---glycerone phosphotransferase subunit DhaL: dhaL (K1T34_08780); phosphoenolpyruvate---glycerone phosphotransferase subunit DhaM: dhaM (K1T34_08775).
- 4-Aminobutyraldehyde <=> 4-Aminobutanoate. 4-Aminobutyraldehyde + NADP+ + H2O <=> 4-Aminobutanoate + NADPH + H+ (R01986, EC 1.2.1.3). Catalysed by aldehyde dehydrogenase (NAD+): K1T34_16330, K1T34_22910, K1T34_25605, K1T34_38145.
- 4-Aminobutyraldehyde <=> 4-Aminobutanoate. 4-Aminobutyraldehyde + NAD+ + H2O <=> 4-Aminobutanoate + NADH + H+ (R02549, EC 1.2.1.3). Catalysed by aldehyde dehydrogenase (NAD+): K1T34_16330, K1T34_22910, K1T34_25605, K1T34_38145.
- Creatinine <=> N-Methylhydantoin. Creatinine + H2O <=> N-Methylhydantoin + Ammonia (R02922, EC 3.5.4.21). Catalysed by cytosine/creatinine deaminase: K1T34_33640.
- L-Glutamate 5-semialdehyde <=> L-Glutamate. L-Glutamate 5-semialdehyde + NAD+ + H2O <=> L-Glutamate + NADH + H+ (R00245, EC 1.2.1.88). Catalysed by 1-pyrroline-5-carboxylate dehydrogenase: pruA.
- D-Galactose <=> D-Tagatose (R13545, EC 5.3.1.4). Catalysed by L-arabinose isomerase: K1T34_42890.
- UDP-L-arabinose <=> UDP-L-arabinofuranose (R09009, EC 5.4.99.9). Catalysed by UDP-galactopyranose mutase: glf.
- Raffinose <=> Sucrose. Raffinose + H2O <=> D-Galactose + Sucrose (R01103, EC 3.2.1.22). Catalysed by alpha-galactosidase: K1T34_16460, K1T34_25110.
- Melibiose <=> D-Glucose. Melibiose + H2O <=> D-Galactose + D-Glucose (R01101, EC 3.2.1.22). Catalysed by alpha-galactosidase: K1T34_16460, K1T34_25110.
- D-Gal alpha 1->6D-Gal alpha 1->6D-Glucose <=> D-Galactose. D-Gal alpha 1->6D-Gal alpha 1->6D-Glucose + H2O <=> D-Galactose + Melibiose (R05549, EC 3.2.1.22). Catalysed by alpha-galactosidase: K1T34_16460, K1T34_25110.
- Raffinose <=> Stachyose. Stachyose + H2O <=> Raffinose + D-Galactose (R03634, EC 3.2.1.22). Catalysed by alpha-galactosidase: K1T34_16460, K1T34_25110.
- sn-Glycerol 3-phosphate <=> Glycerol. ATP + Glycerol <=> ADP + sn-Glycerol 3-phosphate (R00847, EC 2.7.1.30). Catalysed by glycerol kinase: glpK (K1T34_23175).
- N-Acetyl-D-glucosamine 6-phosphate <=> D-Glucosamine 6-phosphate. N-Acetyl-D-glucosamine 6-phosphate + H2O <=> D-Glucosamine 6-phosphate + Acetate (R02059, EC 3.5.1.25). Catalysed by N-acetylglucosamine-6-phosphate deacetylase: nagA (K1T34_17265).
- N-Acetyl-D-glucosamine 6-phosphate <=> N-Acetylmuramic acid 6-phosphate. (R)-Lactate + N-Acetyl-D-glucosamine 6-phosphate <=> N-Acetylmuramic acid 6-phosphate + H2O (R08555, EC 4.2.1.126). Catalysed by N-acetylmuramic acid 6-phosphate etherase: murQ (K1T34_14895).
- 1-Aminocyclopropane-1-carboxylate <=> 2-Oxobutanoate. 1-Aminocyclopropane-1-carboxylate + H2O <=> 2-Oxobutanoate + Ammonia (R00997, EC 3.5.99.7). Catalysed by 1-aminocyclopropane-1-carboxylate deaminase: K1T34_51095.
- Lactosylceramide <=> Globotriaosylceramide. H2O + Globotriaosylceramide <=> D-Galactose + Lactosylceramide (R05961, EC 3.2.1.22). Catalysed by alpha-galactosidase: K1T34_16460, K1T34_25110.
- Globotriaosylceramide <=> Globoside. H2O + Globoside <=> N-Acetyl-D-galactosamine + Globotriaosylceramide (R05963, EC 3.2.1.52). Catalysed by hexosaminidase: K1T34_51150.
- GM3 <=> GM2. GM2 + H2O <=> GM3 + N-Acetyl-D-galactosamine (R06004, EC 3.2.1.52). Catalysed by hexosaminidase: K1T34_51150.
- CDP-diacylglycerol <=> Phosphatidylglycerophosphate. CDP-diacylglycerol + sn-Glycerol 3-phosphate <=> CMP + Phosphatidylglycerophosphate (R01801, EC 2.7.8.5). Catalysed by CDP-diacylglycerol---glycerol-3-phosphate 3-phosphatidyltransferase: pgsA (K1T34_00070).
- D-Glucose 6-phosphate <=> D-Glucose. ATP + D-Glucose <=> ADP + D-Glucose 6-phosphate (R00299, EC 2.7.1.2). Catalysed by glucokinase: K1T34_07830.
- D-Ornithine <=> D-Arginine. D-Arginine + H2O <=> D-Ornithine + Urea (R02458, EC 3.5.3.10). Catalysed by guanidinobutyrase / D-arginase: speB (K1T34_31310).
- Lactosylceramide sulfate <=> Gangliotriaosylceramide-II3 sulfate. Gangliotriaosylceramide-II3 sulfate + H2O <=> Lactosylceramide sulfate + N-Acetyl-D-galactosamine (R12963, EC 3.2.1.52). Catalysed by hexosaminidase: K1T34_51150.
- Cys-Gly <=> Glycine + L-Cysteine. Cys-Gly + H2O <=> L-Cysteine + Glycine (R00899, EC 3.4.11.2). Catalysed by aminopeptidase N: pepN (K1T34_04295), pepN (K1T34_19640).
- R-S-Cysteinylglycine <=> S-Substituted L-cysteine. R-S-Cysteinylglycine + H2O <=> S-Substituted L-cysteine + Glycine (R04951, EC 3.4.11.2). Catalysed by aminopeptidase N: pepN.
- Glutathione disulfide <=> Glutathione. Hydrogen peroxide + 2 Glutathione <=> Glutathione disulfide + 2 H2O (R00274, EC 1.11.1.9). Catalysed by glutathione peroxidase: K1T34_26940.
- (R)-Malate <=> Pyruvate. (R)-Malate + NAD+ <=> Pyruvate + CO2 + NADH + H+ (R00215, EC 1.1.1.83). Catalysed by tartrate dehydrogenase/decarboxylase / D-malate dehydrogenase: K1T34_35890.
- Formamide <=> Ammonia. Formamide + H2O <=> Formate + Ammonia (R00524, EC 3.5.1.49). Catalysed by formamidase: K1T34_10555.
- L-Asparagine <=> L-Aspartate. ATP + L-Aspartate + L-Glutamine + H2O <=> AMP + Diphosphate + L-Asparagine + L-Glutamate (R00578, EC 6.3.5.4). Catalysed by asparagine synthase (glutamine-hydrolysing): asnB (K1T34_07635), asnB (K1T34_21445), asnB (K1T34_27930), asnB (K1T34_29035).
- ITP <=> IMP. ITP + H2O <=> IMP + Diphosphate (R00720, EC 3.6.1.66). Catalysed by XTP/dITP diphosphohydrolase: rdgB.
- ITP <=> IDP. ATP + IDP <=> ADP + ITP (R00722, EC 2.7.4.6). Catalysed by nucleoside-diphosphate kinase: ndk.
- Dolichyl phosphate D-mannose <=> GDP-mannose + Dolichyl phosphate. GDP-mannose + Dolichyl phosphate <=> GDP + Dolichyl phosphate D-mannose (R01009, EC 2.4.1.83). Catalysed by dolichol-phosphate mannosyltransferase: K1T34_45095.
- D-Ribose <=> D-Ribose 5-phosphate. ATP + D-Ribose <=> ADP + D-Ribose 5-phosphate (R01051, EC 2.7.1.15). Catalysed by ribokinase: K1T34_37165.
- Butanal <=> Butanoyl-CoA. Butanal + CoA + NAD+ <=> Butanoyl-CoA + NADH + H+ (R01172, EC 1.2.1.10). Catalysed by acetaldehyde dehydrogenase: K1T34_45820.
- 5-Methylcytosine <=> Thymine. 5-Methylcytosine + H2O <=> Thymine + Ammonia (R01411, EC 3.5.4.1). Catalysed by cytosine/creatinine deaminase: K1T34_33640.
- D-Xylose <=> D-Xylulose (R01432, EC 5.3.1.5). Catalysed by xylose isomerase: xylA.
- D-Xylose <=> Xylitol. Xylitol + Oxygen <=> D-Xylose + Hydrogen peroxide (R07152, EC 1.1.3.41). Catalysed by alditol oxidase: K1T34_36410.
- Cob(I)alamin <=> Cobamide coenzyme. ATP + Cob(I)alamin <=> Triphosphate + Cobamide coenzyme (R01492, EC 2.5.1.17). Catalysed by cob(I)alamin adenosyltransferase: cobO.
- Imidazole-4-acetaldehyde <=> Imidazole-4-acetate. Imidazole-4-acetaldehyde + NAD+ + H2O <=> Imidazole-4-acetate + NADH + H+ (R04065, EC 1.2.1.3). Catalysed by aldehyde dehydrogenase (NAD+): K1T34_16330, K1T34_22910, K1T34_25605, K1T34_38145.
- Mannitol <=> D-Mannitol 1-phosphate. D-Mannitol 1-phosphate + H2O <=> Mannitol + Orthophosphate (R02167, EC 3.1.3.22). Catalysed by mannitol-1-/sugar-/sorbitol-6-phosphatase: K1T34_31820.
- Nicotinamide D-ribonucleotide <=> NAD+. NAD+ + H2O <=> AMP + Nicotinamide D-ribonucleotide (R00103, EC 3.6.1.22). Catalysed by NAD+ diphosphatase: nudC.
- Nicotinamide D-ribonucleotide <=> NAD+. ATP + Nicotinamide D-ribonucleotide <=> Diphosphate + NAD+ (R00137, EC 2.7.7.18). Catalysed by nicotinate-nucleotide adenylyltransferase: nadD.
- L-Rhamnose <=> L-Rhamnulose (R02437, EC 5.3.1.14). Catalysed by L-rhamnose isomerase / sugar isomerase: rhaI (K1T34_42880).
- 2-Deoxy-D-ribose 5-phosphate <=> D-Glyceraldehyde 3-phosphate. 2-Deoxy-D-ribose 5-phosphate <=> D-Glyceraldehyde 3-phosphate + Acetaldehyde (R01066, EC 4.1.2.4). Catalysed by deoxyribose-phosphate aldolase: deoC (K1T34_22915).
- 2-Deoxy-D-ribose 5-phosphate <=> Deoxyribose. 2-Deoxy-D-ribose 5-phosphate + ADP <=> Deoxyribose + ATP (R02750, EC 2.7.1.15). Catalysed by ribokinase: K1T34_37165.
- 3-Oxoacyl-[acyl-carrier protein] <=> (3R)-3-Hydroxyacyl-[acyl-carrier protein]. (3R)-3-Hydroxyacyl-[acyl-carrier protein] + NADP+ <=> 3-Oxoacyl-[acyl-carrier protein] + NADPH + H+ (R02767, EC 1.1.1.100). Catalysed by 3-oxoacyl-[acyl-carrier protein] reductase: K1T34_00405, K1T34_04260, K1T34_08140, K1T34_16315, K1T34_25555.
- UDP-N-acetylmuramoyl-L-alanine <=> UDP-N-acetylmuramoyl-L-alanyl-D-glutamate. ATP + UDP-N-acetylmuramoyl-L-alanine + D-Glutamate <=> ADP + Orthophosphate + UDP-N-acetylmuramoyl-L-alanyl-D-glutamate (R02783, EC 6.3.2.9). Catalysed by UDP-N-acetylmuramoylalanine--D-glutamate ligase: murD (K1T34_52675).
- UDPMurNAc(oyl-L-Ala-D-gamma-Glu-L-Lys-D-Ala-D-Ala) <=> MurAc(oyl-L-Ala-D-gamma-Glu-L-Lys-D-Ala-D-Ala)-diphospho-undecaprenol. UDPMurNAc(oyl-L-Ala-D-gamma-Glu-L-Lys-D-Ala-D-Ala) + di-trans,poly-cis-Undecaprenyl phosphate <=> UMP + MurAc(oyl-L-Ala-D-gamma-Glu-L-Lys-D-Ala-D-Ala)-diphospho-undecaprenol (R05629, EC 2.7.8.13). Catalysed by phospho-N-acetylmuramoyl-pentapeptide-transferase: mraY.
- MurAc(oyl-L-Ala-D-gamma-Glu-L-Lys-D-Ala-D-Ala)-diphospho-undecaprenol <=> Undecaprenyl-diphospho-N-acetylmuramoyl-(N-acetylglucosamine)-L-alanyl-gamma-D-glutamyl-L-lysyl-D-alanyl-D-alanine. MurAc(oyl-L-Ala-D-gamma-Glu-L-Lys-D-Ala-D-Ala)-diphospho-undecaprenol + UDP-N-acetyl-alpha-D-glucosamine <=> Undecaprenyl-diphospho-N-acetylmuramoyl-(N-acetylglucosamine)-L-alanyl-gamma-D-glutamyl-L-lysyl-D-alanyl-D-alanine + UDP (R05662, EC 2.4.1.227). Catalysed by UDP-N-acetylglucosamine--N-acetylmuramyl-(pentapeptide) pyrophosphoryl-undecaprenol N-acetylglucosamine transferase: murG.
- Undecaprenyl-diphospho-N-acetylmuramoyl-(N-acetylglucosamine)-L-alanyl-gamma-D-glutamyl-L-lysyl-D-alanyl-D-alanine <=> Undecaprenyl-diphospho-N-acetylmuramoyl-(N-acetylglucosamine)-L-alanyl-D-isoglutaminyl-L-lysyl-D-alanyl-D-alanine. ATP + Undecaprenyl-diphospho-N-acetylmuramoyl-(N-acetylglucosamine)-L-alanyl-gamma-D-glutamyl-L-lysyl-D-alanyl-D-alanine + Ammonia <=> ADP + Orthophosphate + Undecaprenyl-diphospho-N-acetylmuramoyl-(N-acetylglucosamine)-L-alanyl-D-isoglutaminyl-L-lysyl-D-alanyl-D-alanine (R05030, EC 6.3.5.13). Catalysed by lipid II isoglutaminyl synthase (glutamine-hydrolysing): K1T34_49470; lipid II isoglutaminyl synthase (glutamine-hydrolysing): K1T34_40800.
- XTP <=> Xanthosine 5'-phosphate. XTP + H2O <=> Xanthosine 5'-phosphate + Diphosphate (R02720, EC 3.6.1.66). Catalysed by XTP/dITP diphosphohydrolase: rdgB.
- Pantetheine <=> Pantetheine 4'-phosphate. ATP + Pantetheine <=> ADP + Pantetheine 4'-phosphate (R02971, EC 2.7.1.33). Catalysed by type I pantothenate kinase: coaA.
- UDP-N-acetylmuramoyl-L-alanine <=> UDP-N-acetylmuramate. ATP + UDP-N-acetylmuramate + L-Alanine <=> ADP + Orthophosphate + UDP-N-acetylmuramoyl-L-alanine (R03193, EC 6.3.2.8). Catalysed by UDP-N-acetylmuramate--alanine ligase: murC (K1T34_52160), murC (K1T34_52660).
- 4-Trimethylammoniobutanal <=> 4-Trimethylammoniobutanoate. 4-Trimethylammoniobutanal + NAD+ + H2O <=> 4-Trimethylammoniobutanoate + NADH + H+ (R03283, EC 1.2.1.3). Catalysed by aldehyde dehydrogenase (NAD+): K1T34_16330, K1T34_22910, K1T34_25605, K1T34_38145.
- 3-Carboxy-cis,cis-muconate <=> 3,4-Dihydroxybenzoate. 3,4-Dihydroxybenzoate + Oxygen <=> 3-Carboxy-cis,cis-muconate (R01631, EC 1.13.11.3). Catalysed by protocatechuate 3,4-dioxygenase, alpha subunit: pcaG (K1T34_27750); protocatechuate 3,4-dioxygenase, beta subunit: pcaH (K1T34_27745).
- 2-Carboxy-2,5-dihydro-5-oxofuran-2-acetate <=> 2-Oxo-2,3-dihydrofuran-5-acetate. 2-Carboxy-2,5-dihydro-5-oxofuran-2-acetate <=> 2-Oxo-2,3-dihydrofuran-5-acetate + CO2 (R03470, EC 4.1.1.44). Catalysed by 3-oxoadipate enol-lactonase / 4-carboxymuconolactone decarboxylase: pcaD.
- Cyanate <=> Carbamate. Cyanate + H+ + HCO3- <=> CO2 + Carbamate (R03546, EC 4.2.1.104). Catalysed by cyanate lyase: cynS (K1T34_37930).
- Carbamate <=> Carbamoyl phosphate. ATP + Carbamate <=> ADP + Carbamoyl phosphate (R01395, EC 6.3.5.5). Catalysed by carbamoyl-phosphate synthase large subunit: carB; carbamoyl-phosphate synthase small subunit: carA.
- D-Allose 6-phosphate <=> D-Allulose 6-phosphate (R09030, EC 5.3.1.6). Catalysed by ribose 5-phosphate isomerase B: K1T34_04275.
- L-Selenocysteine <=> L-Alanine + Hydrogen selenide. L-Selenocysteine + Reduced acceptor <=> Hydrogen selenide + L-Alanine + Acceptor (R03599, EC 4.4.1.16). Catalysed by cysteine desulfurase / selenocysteine lyase: K1T34_28825.
- Hydrogen selenide <=> Selenophosphoric acid. ATP + Hydrogen selenide + H2O <=> AMP + Selenophosphoric acid + Orthophosphate (R03595, EC 2.7.9.3). Catalysed by selenide, water dikinase: selD (K1T34_38770).
- Selenophosphoric acid <=> L-Selenocysteinyl-tRNA(Sec). L-Seryl-tRNA(Sec) + Selenophosphoric acid <=> L-Selenocysteinyl-tRNA(Sec) + Orthophosphate (R08219, EC 2.9.1.1). Catalysed by L-seryl-tRNA(Ser) seleniumtransferase: selA (K1T34_38780).
- Phylloquinone <=> Phylloquinol. Phylloquinone + NADH + H+ <=> Phylloquinol + NAD+ (R03816, EC 1.6.5.2). Catalysed by NAD(P)H dehydrogenase (quinone): wrbA.
- Glutaminyl-tRNA <=> L-Glutamyl-tRNA(Gln). Glutaminyl-tRNA + L-Glutamate + Orthophosphate + ADP <=> L-Glutamyl-tRNA(Gln) + L-Glutamine + ATP + H2O (R03905, EC 6.3.5.7). Catalysed by aspartyl-tRNA(Asn)/glutamyl-tRNA(Gln) amidotransferase subunit A: K1T34_02580; aspartyl-tRNA(Asn)/glutamyl-tRNA(Gln) amidotransferase subunit B: gatB (K1T34_27065); aspartyl-tRNA(Asn)/glutamyl-tRNA(Gln) amidotransferase subunit C: gatC (K1T34_27055).
- 3-Hydroxyisovaleryl-CoA <=> 3-Methylcrotonyl-CoA. 3-Hydroxyisovaleryl-CoA <=> 3-Methylcrotonyl-CoA + H2O (R04137, EC 4.2.1.17). Catalysed by enoyl-CoA hydratase: K1T34_26735, K1T34_36745.
- Globoside <=> alpha-D-Galactosyl-(1->4)-beta-D-galactosyl-(1->4)-beta-D-glucosyl-(1<->1)-ceramide. alpha-D-Galactosyl-(1->4)-beta-D-galactosyl-(1->4)-beta-D-glucosyl-(1<->1)-ceramide + N-Acetyl-D-galactosamine <=> Globoside + H2O (R04184, EC 3.2.1.52). Catalysed by hexosaminidase: K1T34_51150.
- alpha-D-Galactosyl-(1->4)-beta-D-galactosyl-(1->4)-beta-D-glucosyl-(1<->1)-ceramide <=> Lactosylceramide. alpha-D-Galactosyl-(1->4)-beta-D-galactosyl-(1->4)-beta-D-glucosyl-(1<->1)-ceramide + H2O <=> D-Galactose + Lactosylceramide (R03618, EC 3.2.1.22). Catalysed by alpha-galactosidase: K1T34_16460, K1T34_25110.
- (2S,3S)-3-Hydroxy-2-methylbutanoyl-CoA <=> 2-Methylbut-2-enoyl-CoA. (2S,3S)-3-Hydroxy-2-methylbutanoyl-CoA <=> 2-Methylbut-2-enoyl-CoA + H2O (R04204, EC 4.2.1.17). Catalysed by enoyl-CoA hydratase: K1T34_26735, K1T34_36745.
- 2-Methylbut-2-enoyl-CoA <=> (S)-2-Methylbutanoyl-CoA. (S)-2-Methylbutanoyl-CoA + Acceptor <=> 2-Methylbut-2-enoyl-CoA + Reduced acceptor (R03172, EC 1.3.8.7). Catalysed by acyl-CoA dehydrogenase: K1T34_33855, K1T34_36445.
- (1E)-4-Oxobut-1-ene-1,2,4-tricarboxylate <=> (1E,3E)-4-Hydroxybuta-1,3-diene-1,2,4-tricarboxylate (R07839, EC 5.3.2.8). Catalysed by 4-oxalomesaconate tautomerase: K1T34_43510.
- O-1-Alk-1-enyl-2-acyl-sn-glycero-3-phosphoethanolamine <=> 1-Alkenyl-2-acylglycerol. O-1-Alk-1-enyl-2-acyl-sn-glycero-3-phosphoethanolamine + H2O <=> 1-Alkenyl-2-acylglycerol + Ethanolamine phosphate (R07381, EC 3.1.4.3). Catalysed by phospholipase C: K1T34_07900, K1T34_15645, K1T34_18080, K1T34_25620.
- N-Acetyl-D-galactosaminyl-(N-acetylneuraminyl)-D-galactosyl-D-glucosylceramide <=> GM3. N-Acetyl-D-galactosaminyl-(N-acetylneuraminyl)-D-galactosyl-D-glucosylceramide + H2O <=> GM3 + N-Acetyl-D-galactosamine (R04586, EC 3.2.1.52). Catalysed by hexosaminidase: K1T34_51150.
- Phenylpropanoate <=> cis-3-(Carboxy-ethyl)-3,5-cyclo-hexadiene-1,2-diol. Phenylpropanoate + Oxygen + NADH + H+ <=> cis-3-(Carboxy-ethyl)-3,5-cyclo-hexadiene-1,2-diol + NAD+ (R06782, EC 1.14.12.19). Catalysed by 3-phenylpropionate/trans-cinnamate dioxygenase ferredoxin reductase component: K1T34_04630, K1T34_20645.
- 5-Hydroxyindoleacetaldehyde <=> 5-Hydroxyindoleacetate. 5-Hydroxyindoleacetaldehyde + NAD+ + H2O <=> 5-Hydroxyindoleacetate + H+ + NADH (R04903, EC 1.2.1.3). Catalysed by aldehyde dehydrogenase (NAD+): K1T34_16330, K1T34_22910, K1T34_25605, K1T34_38145.
- Selenohomocysteine <=> L-Selenomethionine. Selenohomocysteine + 5-Methyltetrahydropteroyltri-L-glutamate <=> L-Selenomethionine + Tetrahydropteroyltri-L-glutamate (R09365, EC 2.1.1.13, 2.1.1.14). Catalysed by 5-methyltetrahydrofolate--homocysteine methyltransferase: metH; 5-methyltetrahydropteroyltriglutamate--homocysteine methyltransferase: metE.
- L-Selenomethionine <=> Selenomethionyl-tRNA(Met). ATP + L-Selenomethionine + tRNA(Met) <=> AMP + Diphosphate + Selenomethionyl-tRNA(Met) (R04773, EC 6.1.1.10). Catalysed by methionyl-tRNA synthetase: metG (K1T34_11900).
- GA2 <=> Lactosylceramide. GA2 + H2O <=> Lactosylceramide + N-Acetyl-D-galactosamine (R03492, EC 3.2.1.52). Catalysed by hexosaminidase: K1T34_51150.
- trans-3-Chloroacrylic acid <=> trans-3-Chloroallyl aldehyde. trans-3-Chloroallyl aldehyde + H2O <=> trans-3-Chloroacrylic acid + 2 H+ (R05237, EC 1.2.1.3). Catalysed by aldehyde dehydrogenase (NAD+): K1T34_16330, K1T34_22910, K1T34_25605, K1T34_38145.
- cis-3-Chloroacrylic acid <=> cis-3-Chloroallyl aldehyde. cis-3-Chloroallyl aldehyde + H2O <=> cis-3-Chloroacrylic acid + 2 H+ (R05238, EC 1.2.1.3). Catalysed by aldehyde dehydrogenase (NAD+): K1T34_16330, K1T34_22910, K1T34_25605, K1T34_38145.
- Chloroacetic acid <=> Chloroacetaldehyde. Chloroacetaldehyde + NAD+ + H2O <=> Chloroacetic acid + NADH + H+ (R05286, EC 1.2.1.3). Catalysed by aldehyde dehydrogenase (NAD+): K1T34_16330, K1T34_22910, K1T34_25605, K1T34_38145.
- 2-Chloromaleylacetate <=> 2-Maleylacetate. 2-Chloromaleylacetate + NADH <=> 2-Maleylacetate + NAD+ + Cl- (R05355, EC 1.3.1.32). Catalysed by maleylacetate reductase: K1T34_36075.
- (R,R)-Tartaric acid <=> 2-Hydroxy-3-oxosuccinate. (R,R)-Tartaric acid + NAD+ <=> 2-Hydroxy-3-oxosuccinate + NADH + H+ (R06180, EC 1.1.1.93). Catalysed by tartrate dehydrogenase/decarboxylase / D-malate dehydrogenase: K1T34_35890.
- 4-Fluorocatechol <=> 3-Fluoro-cis,cis-muconate. 4-Fluorocatechol + Oxygen <=> 3-Fluoro-cis,cis-muconate (R08115, EC 1.13.11.1). Catalysed by catechol 1,2-dioxygenase: catA.
- 1D-chiro-Inositol <=> 1-Keto-D-chiro-inositol. 1D-chiro-Inositol + NAD+ <=> 1-Keto-D-chiro-inositol + NADH + H+ (R09951, EC 1.1.1.369). Catalysed by myo-inositol 2-dehydrogenase / D-chiro-inositol 1-dehydrogenase: K1T34_27885.
- Propane <=> Propan-2-ol. Propane + NADH + H+ + Oxygen <=> Propan-2-ol + NAD+ + H2O (R10702, EC 1.14.13.227). Catalysed by propane monooxygenase coupling protein: K1T34_46845.
- Propan-2-ol <=> Acetone. Propan-2-ol + NAD+ <=> Acetone + NADH + H+ (R10703, EC 1.1.1.-). Catalysed by NAD+-dependent secondary alcohol dehydrogenase Adh1: K1T34_43325.
- L-Allothreonine <=> L-2-Amino-3-oxobutanoic acid. L-Allothreonine + NADP+ <=> L-2-Amino-3-oxobutanoic acid + NADPH + H+ (R10851, EC 1.1.1.381). Catalysed by 3-hydroxy acid dehydrogenase / malonic semialdehyde reductase: K1T34_04585.

[Other genes on the map]
- atpB (K1T34_08945): F-type H+-transporting ATPase subunit a [K02108]
- K1T34_08940: ATP F0F1 synthase subunit C [K02110]
- atpA (K1T34_08925): F-type H+/Na+-transporting ATPase subunit alpha [K02111; EC 7.1.2.2, 7.2.2.1]
- atpD (K1T34_08915): F-type H+/Na+-transporting ATPase subunit beta [K02112; EC 7.1.2.2, 7.2.2.1]
- ctaD (K1T34_01315): cytochrome c oxidase subunit I [K02274; EC 7.1.1.9]
- ctaD (K1T34_08720): cytochrome c oxidase subunit I [K02274; EC 7.1.1.9]
- ctaD (K1T34_25450): cytochrome c oxidase subunit I [K02274; EC 7.1.1.9]
- ctaD (K1T34_41545): cytochrome c oxidase subunit I [K02274; EC 7.1.1.9]
- ctaD (K1T34_42295): cytochrome c oxidase subunit I [K02274; EC 7.1.1.9]
- coxB (K1T34_29040): cytochrome c oxidase subunit II [K02275; EC 7.1.1.9]
- K1T34_52695: penicillin-binding protein 2 [K03587; EC 3.4.16.4]
- K1T34_35045: D-alanyl-D-alanine carboxypeptidase [K07260; EC 3.4.17.14]
- K1T34_37460: C45 family peptidase [K19200]
- K1T34_41860: C45 family peptidase [K19200]
- K1T34_28625: acyl-CoA desaturase [K22769; EC 1.14.19.-]

[Modules complete in this genome]
- Valine/isoleucine biosynthesis, pyruvate => valine / 2-oxobutanoate => isoleucine (M00019)
- Serine biosynthesis, glycerate-3P => serine (M00020)
- C10-C20 isoprenoid biosynthesis, bacteria (M00364)
- C10-C20 isoprenoid biosynthesis, archaea (M00365)
- Histidine biosynthesis, PRPP => histidine (M00026)
- Ornithine biosynthesis, glutamate => ornithine (M00028)
- De novo purine biosynthesis, PRPP + glutamine => IMP (M00048)
- Adenine ribonucleotide biosynthesis, IMP => ADP,ATP (M00049)
- Polyamine biosynthesis, arginine => ornithine => putrescine (M00134)
- Ectoine biosynthesis, aspartate => ectoine (M00033)
- beta-Oxidation, acyl-CoA synthesis (M00086)
- Formaldehyde assimilation, ribulose monophosphate pathway (M00345)
- NADH:quinone oxidoreductase, prokaryotes (M00144)
- Succinate dehydrogenase, prokaryotes (M00149)
- Citrate cycle, first carbon oxidation, oxaloacetate => 2-oxoglutarate (M00010)
- Citrate cycle, second carbon oxidation, 2-oxoglutarate => oxaloacetate (M00011)
- Glyoxylate cycle (M00012)
- Glycolysis, core module involving three-carbon compounds (M00002)
- Gluconeogenesis, oxaloacetate => fructose-6P (M00003)
- Pentose phosphate pathway, oxidative phase, glucose-6P => ribulose-5P (M00006)
- Glycolysis (Embden-Meyerhof pathway), glucose => pyruvate (M00001)
- Pantothenate biosynthesis, valine/L-aspartate => pantothenate (M00119)
- Pentose phosphate pathway, non-oxidative phase, fructose-6P => ribose-5P (M00007)
- Entner-Doudoroff pathway, glucose-6P => glyceraldehyde-3P + pyruvate (M00008)
- Proline biosynthesis, glutamate => proline (M00015)
- Lysine biosynthesis, succinyl-DAP pathway, aspartate => lysine (M00016)
- Coenzyme A biosynthesis, pantothenate => CoA (M00120)
- Cobalamin biosynthesis, cobyrinate a,c-diamide => cobalamin (M00122)
- Biotin biosynthesis, pimeloyl-ACP/CoA => biotin (M00123)
- C5 isoprenoid biosynthesis, non-mevalonate pathway (M00096)
- Purine degradation, xanthine => urea (M00546)
- Cytochrome c oxidase, prokaryotes (M00155)
- Glycine cleavage system (M00621)
- Galactose degradation, Leloir pathway, galactose => alpha-D-glucose-1P (M00632)
- UDP-Gal biosynthesis, Gal => UDP-Gal (M00554)
- Isoleucine biosynthesis, threonine => 2-oxobutanoate => isoleucine (M00570)
- F-type ATPase, prokaryotes and chloroplasts (M00157)
- Leucine biosynthesis, 2-oxoisovalerate => 2-oxoisocaproate (M00432)
- Pyruvate oxidation, pyruvate => acetyl-CoA (M00307)
- beta-Oxidation (M00087)
- Phosphatidylethanolamine (PE) biosynthesis, PA => PS => PE (M00093)
- dTDP-L-Rha biosynthesis, Glc-1P => dTDP-L-Rha (M00793)
- Glycogen biosynthesis, glucose-1P => glycogen/starch (M00854)
- Lipoic acid biosynthesis, plants and bacteria, octanoyl-ACP => dihydrolipoyl-E2/H (M00881)
- Pyrimidine deoxyribonucleotide biosynthesis, UDP => dTTP (M00938)
- Proline metabolism (M00972)
- UDP-GlcNAc biosynthesis, prokaryotes, Fru-6P => UDP-GlcNAc (M00909)
- Pyridoxal phosphate biosynthesis, R5P + glyceraldehyde-3P + glutamine => pyridoxal-P (M00916)
- UDP-MurNAc biosynthesis, Fru-6P => UDP-MurNAc (M00995)
- Ornithine-ammonia cycle (M00978)
- UDP-Galf biosynthesis, UDP-Glc => UDP-Galf (M01004)
- GDP-Man biosynthesis, Fru-6P => GDP-Man (M01000)
